Fatty Acid Metabolism in Pseudomonas putida KT2440
Subsystem of prepared_model (Unsaif/metabolic_modelling_advancements), a genome-scale metabolic model of Pseudomonas putida KT2440. It holds 141 reactions and 13 genes.
The model file names no subsystems; reactions are grouped by the subsystem or pathway that their identifiers have in BiGG, VMH, KEGG or MetaCyc, so a group may be only a fragment of its pathway.

1. 3 hydroxyacyl CoA dehydratase  3 hydroxy  11Z  octadecenyl CoA (ECOAH25)
   3 hydroxy 11Z octadecenyl CoA <-> H2O + Trans cis octadeca 2 11 dienoyl CoA  (cytosol)
   Genes: fadB or PP_2217

2. Acyl CoA dehydrogenase  vaccenyl CoA (ACOAD22f)
   FAD + Vaccenyl coenzyme A <-> FADH2 + Trans cis octadeca 2 11 dienoyl CoA  (cytosol)
   Genes: fadE

3. 3 hydroxyacyl CoA dehydratase  3 hydroxy  9Z  hexadecenyl CoA (ECOAH26)
   S 3 hydroxy 9Z hexadecenyl CoA <-> H2O + (E)-hexadec-2-enoyl-CoA  (cytosol)
   Genes: fadB or PP_2217

4. Acyl CoA dehydrogenase  cis hexadec 9 enoyl CoA (ACOAD23f)
   FAD + Hexadecenoyl-CoA (n-C16:1CoA) <-> FADH2 + (E)-hexadec-2-enoyl-CoA  (cytosol)
   Genes: fadE

5. 3 hydroxyacyl CoA dehydratase  3 hydroxy  7Z  tetradecenyl CoA (ECOAH27)
   S 3 hydroxy 7Z tetradecenyl CoA <-> H2O + Trans cis tetradeca 2 7 dienoyl CoA  (cytosol)
   Genes: fadB or PP_2217

6. Acyl CoA dehydrogenase  cis tetradec 7 enoyl CoA (ACOAD24f)
   FAD + Tetradecenoyl-CoA (n-C14:1CoA) <-> FADH2 + Trans cis tetradeca 2 7 dienoyl CoA  (cytosol)
   Genes: fadE

7. 3 hydroxyacyl CoA dehydratase  3 hydroxy  5Z  dodedecenyl CoA (ECOAH28)
   S 3 hydroxy 5Z dodedecenyl CoA <-> Trans cis dodedeca 2 5 dienoyl CoA + H2O  (cytosol)
   Genes: fadB or PP_2217

8. Acyl CoA dehydrogenase  cis dodedec 5 enoyl CoA  C121d5 (ACOAD25f)
   Cis dodedec 5 enoyl CoA + FAD <-> Trans cis dodedeca 2 5 dienoyl CoA + FADH2  (cytosol)
   Genes: fadE

9. 3 hydroxyacyl CoA dehydratase  3 hydroxy  9Z  octadecenyl CoA (ECOAH29)
   S 3 hydroxy 9Z octadecenyl CoA <-> H2O + Trans cis octadeca 2 9 dienoyl CoA  (cytosol)
   Genes: fadB or PP_2217

10. Acyl CoA dehydrogenase  acyl CoA dehydrogenase  oleicyl CoA   C181d9 (ACOAD26f)
   FAD + Octadecenoyl-CoA (n-C18:1CoA) <-> FADH2 + Trans cis octadeca 2 9 dienoyl CoA  (cytosol)
   Genes: fadE

11. 3 hydroxyacyl CoA dehydratase  3 hydroxy  7Z  hexadecenyl CoA (ECOAH30)
   S 3 hydroxy 7Z hexadecenyl CoA <-> H2O + Trans cis hexadeca 2 7 dienoyl CoA  (cytosol)
   Genes: fadB or PP_2217

12. Acyl CoA dehydrogenase  cis hexadec 7 enoyl CoA (ACOAD27f)
   FAD + Cis hexadec 7 enoyl CoA <-> FADH2 + Trans cis hexadeca 2 7 dienoyl CoA  (cytosol)
   Genes: fadE

13. 3 hydroxyacyl CoA dehydratase  3 hydroxy  5Z  tetradecenyl CoA (ECOAH31)
   3-hydroxy-(5Z)-dodecenoyl-CoA <-> H2O + Trans cis tetradeca 2 5 dienoyl CoA  (cytosol)
   Genes: fadB or PP_2217

14. Acyl CoA dehydrogenase  cis tetradec 5 enoyl CoA (ACOAD28f)
   FAD + Cis tetradec 5 enoyl CoATetradecenoyl CoA n C141d5CoA <-> FADH2 + Trans cis tetradeca 2 5 dienoyl CoA  (cytosol)
   Genes: fadE

15. 3 hydroxyacyl CoA dehydratase  3 hydroxy  6Z  octadecenyl CoA (ECOAH32)
   S 3 hydroxy 6Z octadecenyl CoA <-> H2O + Trans cis octadeca 2 6 dienoyl CoA  (cytosol)
   Genes: fadB or PP_2217

16. Acyl CoA dehydrogenase  petroselenyl CoA (ACOAD29f)
   FAD + Petroselenic coenzyme A <-> FADH2 + Trans cis octadeca 2 6 dienoyl CoA  (cytosol)
   Genes: fadE

17. 3 hydroxyacyl CoA dehydratase  3 hydroxy  4Z  hexadecenyl CoA (ECOAH33)
   S 3 hydroxy 4Z hexadecenyl CoA <-> H2O + Trans cis hexadeca 2 4 dienoyl CoA  (cytosol)
   Genes: fadB or PP_2217

18. Acyl CoA dehydrogenase  cis hexadec 4 enoyl CoA (ACOAD30f)
   FAD + Cis hexadec 4 enoyl CoA <-> FADH2 + Trans cis hexadeca 2 4 dienoyl CoA  (cytosol)
   Genes: fadE

19. 3 hydroxyacyl CoA dehydratase  3 hydroxy  9Z 12Z  octadec dienyl CoA (ECOAH34)
   S 3 hydroxy 9Z 12Z octadecedienyl CoA <-> H2O + Trans cis cis octadeca 2 9 12 trienoyl CoA  (cytosol)
   Genes: fadB or PP_2217

20. Acyl CoA dehydrogenase  linoleic coenzyme A (ACOAD31f)
   FAD + Linoleic coenzyme A <-> FADH2 + Trans cis cis octadeca 2 9 12 trienoyl CoA  (cytosol)
   Genes: fadE

21. 3 hydroxyacyl CoA dehydratase  3 hydroxy  7Z 10Z  hexadec dienyl CoA (ECOAH35)
   3-hydroxy-(7Z,10Z)-hexadecadienoyl-CoA <-> H2O + Trans cis cis hexadeca 2 7 10 trienoyl CoA  (cytosol)
   Genes: fadB or PP_2217

22. Acyl CoA dehydrogenase  cis cis hexadec 7 10 dienoyl CoA (ACOAD32f)
   FAD + Cis cis hexadec 7 10 dienoyl CoA <-> FADH2 + Trans cis cis hexadeca 2 7 10 trienoyl CoA  (cytosol)
   Genes: fadE

23. 3 hydroxyacyl CoA dehydratase  3 hydroxy  5Z 8Z  tetradec dienyl CoA (ECOAH36)
   S 3 hydroxy 5Z 8Z tetradecedienyl CoA <-> H2O + Trans cis cis tetradec 2 5 8 trienoyl CoA  (cytosol)
   Genes: fadB or PP_2217

24. Acyl CoA dehydrogenase  cis cis tetradec 5 8 dienoyl CoA (ACOAD33f)
   FAD + Cis cis tetradec 5 8 dienoyl CoA <-> FADH2 + Trans cis cis tetradec 2 5 8 trienoyl CoA  (cytosol)
   Genes: fadE

25. 3 hydroxyacyl CoA dehydratase  3 hydroxy  6Z  dodedecenyl CoA (ECOAH37)
   S 3 hydroxy 6Z dodedecenyl CoA <-> Trans cis dodedec 2 6 dienoyl CoA + H2O  (cytosol)
   Genes: fadB or PP_2217

26. 3 hydroxyacyl CoA dehydratase  3 hydroxy  4Z  decenyl CoA (ECOAH38)
   3 Hydroxy 4Z decenoyl CoA <-> 2 trans 4 cis decadienoyl CoA + H2O  (cytosol)
   Genes: fadB or PP_2217

27. 2 4 dienoyl CoA reductase (24DECOAR)
   2 trans 4 cis decadienoyl CoA + H+ + NADPH -> Trans-Dec-2-enoyl-CoA + NADP+  (cytosol)
   Genes: fadH

28. Acyl CoA dehydrogenase  4 cis decenoyl CoA (ACOAD34f)
   4 cis decenoyl CoA + FAD <-> 2 trans 4 cis decadienoyl CoA + FADH2  (cytosol)
   Genes: fadE

29. Butyrate Coenzyme A Ligase (HMR_0180_copy1)
   ATP + CoA + Decanoate (n-C10:0) -> AMP + Decanoyl-CoA (n-C10:0CoA) + Diphosphate  (cytosol)
   Genes: fadD-I or fadD-II

30. Long-Chain-Fatty-Acid Coenzyme A Ligase (HMR_0188)
   ATP + CoA + Dodecanoate (n-C12:0) -> AMP + Dodecanoyl-CoA (n-C12:0CoA) + Diphosphate  (cytosol)
   Genes: fadD-I or fadD-II

31. Fatty acid  CoA ligase  tetradecenoate (FACOAL141), EC 6.2.1.3
   ATP + CoA + Tetradecenoate (n-C14:1) -> AMP + Diphosphate + Tetradecenoyl-CoA (n-C14:1CoA)  (cytosol)
   Genes: fadD-I or fadD-II
   MetaNetX MNXR99148

32. Fatty acid CoA ligase  octadecenoate transport via vectoral Co A coupling (FACOAL181d11tpp)
   ATP [cytosol] + CoA [cytosol] + H+ [periplasm] + Vaccenic acid [periplasm] -> AMP [cytosol] + H+ [cytosol] + Diphosphate [cytosol] + Vaccenyl coenzyme A [cytosol]
   Genes: fadD-I or fadD-II or PP_2213

33. Palmitoyl Coenzyme A Hydrolase (HMR_0260)
   H2O + Vaccenyl coenzyme A -> CoA + H+ + Vaccenic acid  (cytosol)
   Genes: tesB

34. Fatty acid CoA ligase  petroselenic acid transport via vectoral Co A coupling (FACOAL181d6t2pp)
   ATP [cytosol] + CoA [cytosol] + H+ [periplasm] + Petroselaidic acid [periplasm] -> AMP [cytosol] + H+ [cytosol] + Diphosphate [cytosol] + Petroselenic coenzyme A [cytosol]
   Genes: fadD-I or fadD-II or PP_2213

35. Fatty acid CoA ligase  linoleic acid transport via vectoral Co A coupling (FACOAL182t2pp)
   ATP [cytosol] + CoA [cytosol] + H+ [periplasm] + Linoleic acid (all cis C18:2) n-6 [periplasm] -> AMP [cytosol] + H+ [cytosol] + Linoleic coenzyme A [cytosol] + Diphosphate [cytosol]
   Genes: fadD-I or fadD-II or PP_2213

36. Linoleoyl-CoA hydrolase (18:2(9Z,12Z)) (FACOAE1829Z12Z), EC 3.1.2.2
   H2O + Linoleic coenzyme A -> CoA + H+ + Linoleic acid (all cis C18:2) n-6  (cytosol)
   Genes: tesB
   Rhea 40144, 40143; KEGG R08177; MetaNetX MNXR99136

37. Fatty acid  CoA ligase  hexanoate (FACOAL60i)
   ATP + CoA + Hexanoate (n-C6:0) -> AMP + Hexanoyl-CoA (n-C6:0CoA) + Diphosphate  (cytosol)
   Genes: fadD-I or fadD-II

38. Fatty acid  CoA ligase  heptanoate transport via vectoral Co A coupling (FACOAL70t2pp)
   ATP [cytosol] + CoA [cytosol] + H+ [periplasm] + Heptanoate [periplasm] -> AMP [cytosol] + H+ [cytosol] + Heptanoyl-COA [cytosol] + Diphosphate [cytosol]
   Genes: PP_2213 or fadD-I or fadD-II

39. Fatty acid CoA thioesterase  heptanoate (FACOAE70)
   H2O + Heptanoyl-COA -> CoA + H+ + Heptanoate  (cytosol)
   Genes: tesB

40. Acyl-CoA synthetase (7:0) (FACOAL_70_c)
   ATP + CoA + Heptanoate -> AMP + Heptanoyl-COA + Diphosphate  (cytosol)
   Genes: fadD-I or fadD-II

41. Acyl CoA dehydrogenase  heptanoyl CoA (ACOAD10f)
   FAD + Heptanoyl-COA <-> FADH2 + Hep 2 enoyl CoA  (cytosol)
   Genes: fadE

42. 3 hydroxyacyl CoA dehydratase  3 hydroxyheptanoyl CoA (ECOAH14)
   H2O + Hep 2 enoyl CoA <-> 3 Hydroxyheptanoyl CoA  (cytosol)
   Genes: fadB or PP_2217

43. 3 hydroxyacyl CoA dehydrogenase   3 oxoheptaryl CoA (HACD10i)
   3 Hydroxyheptanoyl CoA + NAD+ -> 3 oxoheptanoyl CoA + H+ + NADH  (cytosol)
   Genes: fadB or fadBA

44. Acetyl CoA C acyltransferase  3 oxoheptaryl CoA (KAT10)
   3 oxoheptanoyl CoA + CoA -> Acetyl-CoA + Pentanoyl-CoA  (cytosol)
   Genes: pcaF-II or PP_2215

45. Fatty acid CoA thioesterase  pentanoate (FACOAE50)
   H2O + Pentanoyl-CoA -> CoA + H+ + Pentanoate  (cytosol)
   Genes: tesB

46. Fatty acid  CoA ligase  pentanoate (FACOAL50i)
   ATP + CoA + Pentanoate -> AMP + Diphosphate + Pentanoyl-CoA  (cytosol)
   Genes: fadD-I or fadD-II

47. Fatty acid  CoA ligase  nonanoic acid transport via vectoral Co A coupling (FACOAL90t2pp)
   ATP [cytosol] + CoA [cytosol] + H+ [periplasm] + Nonanoate [periplasm] -> AMP [cytosol] + H+ [cytosol] + Nonanoyl CoA [cytosol] + Diphosphate [cytosol]
   Genes: PP_2213 or fadD-I or fadD-II

48. Fatty acid CoA thioesterase  nonanoate (FACOAE90)
   H2O + Nonanoyl CoA -> CoA + H+ + Nonanoate  (cytosol)
   Genes: tesB

49. Fatty acid  CoA ligase  nonanoic acid (FACOAL90i)
   ATP + CoA + Nonanoate -> AMP + Nonanoyl CoA + Diphosphate  (cytosol)
   Genes: fadD-I or fadD-II

50. Acyl CoA dehydrogenase  nonanoyl CoA (ACOAD11f)
   FAD + Nonanoyl CoA <-> FADH2 + Nona 2 enoyl CoA  (cytosol)
   Genes: fadE

51. 3 hydroxyacyl CoA dehydratase  3 hydroxynonanoyl CoA (ECOAH15)
   H2O + Nona 2 enoyl CoA <-> 3 Hydroxynonanoyl CoA  (cytosol)
   Genes: PP_2217 or fadB

52. 3 hydroxyacyl CoA dehydrogenase  3 oxononaryl CoA (HACD11i)
   3 Hydroxynonanoyl CoA + NAD+ -> 3 Oxononanoyl CoA + H+ + NADH  (cytosol)
   Genes: fadB or fadBA

53. Acetyl CoA C acyltransferase  3 oxononaryl CoA (KAT11)
   3 Oxononanoyl CoA + CoA -> Acetyl-CoA + Heptanoyl-COA  (cytosol)
   Genes: pcaF-II or PP_2215

54. Fatty acid  CoA ligase  Phenyl decanoate transport via vectoral Co A coupling (FACOALP100t2pp)
   ATP [cytosol] + CoA [cytosol] + H+ [periplasm] + 10 Phenyldecanoic acid [periplasm] -> AMP [cytosol] + H+ [cytosol] + Phenyl Decanoyl CoA Phe C100CoA [cytosol] + Diphosphate [cytosol]
   Genes: fadD-I or fadD-II or PP_2213

55. Acyl CoA dehydrogenase  Phenyldecanoyl CoA (ACOAD12f)
   FAD + Phenyl Decanoyl CoA Phe C100CoA <-> FADH2 + Phenyl deca 2 enoyl CoA  (cytosol)
   Genes: fadE or PP_0368

56. 3 hydroxyacyl CoA dehydratase  3 hydroxyphenyldecanoyl CoA (ECOAH16)
   H2O + Phenyl deca 2 enoyl CoA <-> 3 Hydroxyphenyldecanoyl CoA  (cytosol)
   Genes: fadB or PP_2217

57. 3 hydroxyacyl CoA dehydrogenase  3 oxophenydecanoyl CoA (HACD12i)
   3 Hydroxyphenyldecanoyl CoA + NAD+ -> 3 Oxophenyldecanoyl CoA + H+ + NADH  (cytosol)
   Genes: fadB

58. Acetyl CoA C acyltransferase  3 oxophenyldecanoyl CoA (KAT12)
   3 Oxophenyldecanoyl CoA + CoA -> Acetyl-CoA + Phenyl Octanoyl CoA Phe C80CoA  (cytosol)
   Genes: pcaF-II

59. Acyl CoA dehydrogenase  Phenyloctanoyl CoA (ACOAD14f)
   FAD + Phenyl Octanoyl CoA Phe C80CoA <-> FADH2 + Phenyl octa 2 enoyl CoA  (cytosol)
   Genes: fadE or PP_0368

60. 3 hydroxyacyl CoA dehydratase  3 hydroxyphenyloctanoyl CoA (ECOAH18)
   H2O + Phenyl octa 2 enoyl CoA <-> 3 Hydroxyphenyloctanoyl CoA  (cytosol)
   Genes: PP_2217 or fadB

61. 3 hydroxyacyl CoA dehydrogenase  3 oxophenyoctanoyl CoA (HACD14i)
   3 Hydroxyphenyloctanoyl CoA + NAD+ -> 3 Oxophenyloctanoyl CoA + H+ + NADH  (cytosol)
   Genes: fadB

62. Acetyl CoA C acyltransferase  3 oxophenyloctanoyl CoA (KAT14)
   3 Oxophenyloctanoyl CoA + CoA -> Acetyl-CoA + Phenyl Hexanoyl CoA Phe C160CoA  (cytosol)
   Genes: pcaF-II

63. Acyl CoA dehydrogenase  Phenylhexanoyl CoA (ACOAD16f)
   FAD + Phenyl Hexanoyl CoA Phe C160CoA <-> FADH2 + Phenyl hexa 2 enoyl CoA  (cytosol)
   Genes: fadE or PP_0368

64. 3 hydroxyacyl CoA dehydratase  3 hydroxyphenylhexanoyl CoA (ECOAH20)
   H2O + Phenyl hexa 2 enoyl CoA <-> 3 Hydroxyphenylhexanoyl CoA  (cytosol)
   Genes: PP_2217 or fadB

65. 3 hydroxyacyl CoA dehydrogenase  3 oxophenyhexanoyl CoA (HACD16i)
   3 Hydroxyphenylhexanoyl CoA + NAD+ -> 3 Oxophenylhexanoyl CoA + H+ + NADH  (cytosol)
   Genes: fadB

66. Acetyl CoA C acyltransferase  3 oxophenylhexanoyl CoA (KAT16)
   3 Oxophenylhexanoyl CoA + CoA -> Acetyl-CoA + 4 Phenyl butyryl CoA Phe C4CoA  (cytosol)
   Genes: pcaF-II

67. Acyl CoA dehydrogenase  Phenylbutyryl CoA (ACOAD18f)
   FAD + 4 Phenyl butyryl CoA Phe C4CoA <-> FADH2 + 4 Phenyl but 2 enoyl CoA  (cytosol)
   Genes: fadE or PP_0368

68. 3 hydroxyacyl CoA dehydratase  3 hydroxyphenylbutyryl CoA (ECOAH22)
   H2O + 4 Phenyl but 2 enoyl CoA <-> 3 Hydroxyphenylbutanoyl CoA  (cytosol)
   Genes: PP_2217 or fadB

69. 3 hydroxyacyl CoA dehydrogenase  3 oxophenybutyryl CoA (HACD18i)
   3 Hydroxyphenylbutanoyl CoA + NAD+ -> 3 Oxophenylbutanoyl CoA + H+ + NADH  (cytosol)
   Genes: fadB

70. Acetyl CoA C acyltransferase  3 oxophenylbutyryl CoA (KAT18)
   3 Oxophenylbutanoyl CoA + CoA -> Acetyl-CoA + Phenylacetyl-CoA  (cytosol)
   Genes: pcaF-II

71. Fatty acid  CoA ligase  Phenyl pentanoate transport via vectoral Co A coupling (FACOALP50t2pp)
   ATP [cytosol] + CoA [cytosol] + H+ [periplasm] + 5 phenylvaleric acid [periplasm] -> AMP [cytosol] + H+ [cytosol] + Diphosphate [cytosol] + Phenyl Pentanoyl CoA Phe C50CoA [cytosol]
   Genes: fadD-I or fadD-II or PP_2213

72. Acyl CoA dehydrogenase  Phenylpentanoyl CoA (ACOAD17f)
   FAD + Phenyl Pentanoyl CoA Phe C50CoA <-> FADH2 + Phenyl pent 2 enoyl CoA  (cytosol)
   Genes: fadE or PP_0368

73. 3 hydroxyacyl CoA dehydratase  3 hydroxyphenylpentanoyl CoA (ECOAH21)
   H2O + Phenyl pent 2 enoyl CoA <-> 3 Hydroxyphenylpentanoyl CoA  (cytosol)
   Genes: fadB or PP_2217

74. 3 hydroxyacyl CoA dehydrogenase  3 oxophenypentanoyl CoA (HACD17i)
   3 Hydroxyphenylpentanoyl CoA + NAD+ -> 3 Oxophenylpentanoyl CoA + H+ + NADH  (cytosol)
   Genes: fadB

75. Acetyl CoA C acyltransferase  3 oxophenylpentaoyl CoA (KAT17)
   3 Oxophenylpentanoyl CoA + CoA -> Acetyl-CoA + 3 Phenyl propionyl CoA Phe C30 CoA  (cytosol)
   Genes: pcaF-II

76. Acyl CoA dehydrogenase  Phenylpropionyl CoA (ACOAD19f)
   FAD + 3 Phenyl propionyl CoA Phe C30 CoA <-> Cinnamoyl CoA + FADH2  (cytosol)
   Genes: fadE or PP_0368

77. Cinnamoyl CoA Hydrolase (CINNMCOAH)
   Cinnamoyl CoA + H2O -> Trans-Cinnamate + CoA + H+  (cytosol)

78. Fatty acid  CoA ligase  Phenyl hexanoate transport via vectoral Co A coupling (FACOALP60t2pp)
   ATP [cytosol] + CoA [cytosol] + H+ [periplasm] + 6 Phenylhexanoic acid [periplasm] -> AMP [cytosol] + H+ [cytosol] + Phenyl Hexanoyl CoA Phe C160CoA [cytosol] + Diphosphate [cytosol]
   Genes: fadD-I or fadD-II or PP_2213

79. Fatty acid  CoA ligase  Phenyl heptanoate transport via vectoral Co A coupling (FACOALP70t2pp)
   ATP [cytosol] + CoA [cytosol] + H+ [periplasm] + 7 Phenylheptanoic acid [periplasm] -> AMP [cytosol] + H+ [cytosol] + Phenyl Heptanoyl CoA Phe C70CoA [cytosol] + Diphosphate [cytosol]
   Genes: fadD-I or fadD-II or PP_2213

80. Acyl CoA dehydrogenase  Phenylheptanoyl CoA (ACOAD15f)
   FAD + Phenyl Heptanoyl CoA Phe C70CoA <-> FADH2 + Phenyl hepta 2 enoyl CoA  (cytosol)
   Genes: fadE or PP_0368

81. 3 hydroxyacyl CoA dehydratase  3 hydroxyphenylheptanoyl CoA (ECOAH19)
   H2O + Phenyl hepta 2 enoyl CoA <-> 3 Hydroxyphenylheptanoyl CoA  (cytosol)
   Genes: fadB or PP_2217

82. 3 hydroxyacyl CoA dehydrogenase  3 oxophenyheptanoyl CoA (HACD15i)
   3 Hydroxyphenylheptanoyl CoA + NAD+ -> 3 Oxophenylheptanoyl CoA + H+ + NADH  (cytosol)
   Genes: fadB

83. Acetyl CoA C acyltransferase  3 oxophenylheptanoyl CoA (KAT15)
   3 Oxophenylheptanoyl CoA + CoA -> Acetyl-CoA + Phenyl Pentanoyl CoA Phe C50CoA  (cytosol)
   Genes: pcaF-II

84. Fatty acid  CoA ligase  Phenyl octanoate transport via vectoral Co A coupling (FACOALP80t2pp)
   ATP [cytosol] + CoA [cytosol] + H+ [periplasm] + 8 Phenyloctanoic acid [periplasm] -> AMP [cytosol] + H+ [cytosol] + Phenyl Octanoyl CoA Phe C80CoA [cytosol] + Diphosphate [cytosol]
   Genes: fadD-I or fadD-II or PP_2213

85. Fatty acid  CoA ligase  Phenyl nonanoate transport via vectoral Co A coupling (FACOALP90t2pp)
   ATP [cytosol] + CoA [cytosol] + H+ [periplasm] + 9 Phenylnonanoic acid [periplasm] -> AMP [cytosol] + H+ [cytosol] + Phenyl nonanoyl CoA Phe C90CoA [cytosol] + Diphosphate [cytosol]
   Genes: fadD-I or fadD-II or PP_2213

86. Acyl CoA dehydrogenase  Phenylnonanoyl CoA (ACOAD13f)
   FAD + Phenyl nonanoyl CoA Phe C90CoA <-> FADH2 + Phenyl nona 2 enoyl CoA  (cytosol)
   Genes: fadE or PP_0368

87. 3 hydroxyacyl CoA dehydratase  3 hydroxyphenylnonanoyl CoA (ECOAH17)
   H2O + Phenyl nona 2 enoyl CoA <-> 3 Hydroxyphenylnonanoyl CoA  (cytosol)
   Genes: PP_2217 or fadB

88. 3 hydroxyacyl CoA dehydrogenase  3 oxophenynonanoyl CoA (HACD13i)
   3 Hydroxyphenylnonanoyl CoA + NAD+ -> 3 Oxophenylnonanoyl CoA + H+ + NADH  (cytosol)
   Genes: fadB

89. Acetyl CoA C acyltransferase  3 oxophenylnonanoyl CoA (KAT13)
   3 Oxophenylnonanoyl CoA + CoA -> Acetyl-CoA + Phenyl Heptanoyl CoA Phe C70CoA  (cytosol)
   Genes: pcaF-II

90. Fatty acid  CoA ligase  6 acetylthiohexanoate transport via vectoral Co A coupling (FACOALT60t2pp)
   6 acetylthiohexanoic acid [periplasm] + ATP [cytosol] + CoA [cytosol] + H+ [periplasm] -> 6 Acetylthiohexanoyl CoA [cytosol] + AMP [cytosol] + H+ [cytosol] + Diphosphate [cytosol]
   Genes: fadD-I or fadD-II or PP_2213

91. Acyl CoA dehydrogenase  6 acetylthiohexanoyl CoA (ACOAD20f)
   6 Acetylthiohexanoyl CoA + FAD <-> 6 acetylthiohex 2 enoyl CoA + FADH2  (cytosol)
   Genes: fadE

92. 3 hydroxyacyl CoA dehydratase  3 hydroxy 6 acetylthiohexanoyl CoA (ECOAH23)
   6 acetylthiohex 2 enoyl CoA + H2O <-> 3 Hydroxy 6 acetylthiohexanoyl CoA  (cytosol)
   Genes: PP_2217 or fadB

93. 3 hydroxyacyl CoA dehydrogenase  3 oxo 6acetylthiohexanoyl CoA (HACD19i)
   3 Hydroxy 6 acetylthiohexanoyl CoA + NAD+ -> 3 Oxo 6 acetylthiohexanoyl CoA + H+ + NADH  (cytosol)
   Genes: fadB or fadBA

94. Acetyl CoA C acyltransferase  3 oxo 6 acetylthiohexanoyl CoA (KAT19)
   3 Oxo 6 acetylthiohexanoyl CoA + CoA -> 4 Acetylthiobutanoyl CoA + Acetyl-CoA  (cytosol)
   Genes: PP_2215 or pcaF-II

95. Acyl CoA dehydrogenase  4 acetylthiobutanoyl CoA (ACOAD21f)
   4 Acetylthiobutanoyl CoA + FAD <-> 4 acetylthiobut 2 enoyl CoA + FADH2  (cytosol)
   Genes: fadE

96. 3 hydroxyacyl CoA dehydratase  3 hydroxy 4 acetylthiobutanoyl CoA (ECOAH24)
   4 acetylthiobut 2 enoyl CoA + H2O <-> 3 Hydroxy 4 acetylthiobutanyl CoA  (cytosol)
   Genes: fadB or PP_2217

97. 3 hydroxyacyl CoA dehydrogenase  3 oxo  11Z  octadecenyl CoA (HACD20i)
   3 hydroxy 11Z octadecenyl CoA + NAD+ -> 3 oxo 11Z octadecenyl CoA + H+ + NADH  (cytosol)
   Genes: fadBA or fadB

98. Acetyl CoA C acyltransferase  cis hexadec 9 enoyl CoA (KAT20)
   3 oxo 11Z octadecenyl CoA + CoA -> Acetyl-CoA + Hexadecenoyl-CoA (n-C16:1CoA)  (cytosol)
   Genes: pcaF-II or PP_2215

99. 3 hydroxyacyl CoA dehydrogenase  3 oxo  9Z  hexadecenyl CoA (HACD21i)
   S 3 hydroxy 9Z hexadecenyl CoA + NAD+ -> 3 oxo 9Z hexadecenyl CoA + H+ + NADH  (cytosol)
   Genes: fadBA or fadB

100. Acetyl CoA C acyltransferase  cis tetradec 7 enoyl CoA (KAT21)
   3 oxo 9Z hexadecenyl CoA + CoA -> Acetyl-CoA + Tetradecenoyl-CoA (n-C14:1CoA)  (cytosol)
   Genes: pcaF-II or PP_2215

101. 3 hydroxyacyl CoA dehydrogenase  3 oxo  7Z  tetradecenyl CoA (HACD22i)
   S 3 hydroxy 7Z tetradecenyl CoA + NAD+ -> 3 oxo 7Z tetradecenyl CoA + H+ + NADH  (cytosol)
   Genes: fadBA or fadB

102. Acetyl CoA C acyltransferase  cis dodedec 5 enoyl CoA  C121d5 (KAT22)
   3 oxo 7Z tetradecenyl CoA + CoA -> Acetyl-CoA + Cis dodedec 5 enoyl CoA  (cytosol)
   Genes: pcaF-II or PP_2215

103. 3 hydroxyacyl CoA dehydrogenase  3 oxo  5Z  dodedecenyl CoA (HACD23i)
   S 3 hydroxy 5Z dodedecenyl CoA + NAD+ -> 3 oxo 5Z dodedecenyl CoA + H+ + NADH  (cytosol)
   Genes: fadBA or fadB

104. Acetyl CoA C acyltransferase  cis dec 3 enoyl CoA  C101d3 (KAT23)
   3 oxo 5Z dodedecenyl CoA + CoA -> Acetyl-CoA + 1-decanoyl-CoA  (cytosol)
   Genes: PP_2215 or pcaF-II

105. Decenyl coa cis trans isomerization  cis dec 3 enoyl CoA (23CTI1)
   1-decanoyl-CoA -> Trans-Dec-2-enoyl-CoA  (cytosol)
   Genes: fadB

106. 3 hydroxyacyl CoA dehydrogenase  3 oxo  9Z  octadecenyl CoA (HACD24i)
   S 3 hydroxy 9Z octadecenyl CoA + NAD+ -> 3 oxo 9Z octadecenyl CoA + H+ + NADH  (cytosol)
   Genes: fadBA or fadB

107. Acetyl CoA C acyltransferase  cis hexadec 7 enoyl CoA (KAT24)
   3 oxo 9Z octadecenyl CoA + CoA -> Acetyl-CoA + Cis hexadec 7 enoyl CoA  (cytosol)
   Genes: pcaF-II or PP_2215

108. 3 hydroxyacyl CoA dehydrogenase  3 oxo  7Z  hexadecenyl CoA (HACD25i)
   S 3 hydroxy 7Z hexadecenyl CoA + NAD+ -> 3 oxo 7Z hexadecenyl CoA + H+ + NADH  (cytosol)
   Genes: fadBA or fadB

109. Acetyl CoA C acyltransferase  cis tetradec 5 enoyl CoA (KAT25)
   3 oxo 7Z hexadecenyl CoA + CoA -> Acetyl-CoA + Cis tetradec 5 enoyl CoATetradecenoyl CoA n C141d5CoA  (cytosol)
   Genes: pcaF-II or PP_2215

110. 3 hydroxyacyl CoA dehydrogenase  3 oxo  5Z  tetradecenyl CoA (HACD26i)
   3-hydroxy-(5Z)-dodecenoyl-CoA + NAD+ -> 3 oxo 5Z tetradecenyl CoA + H+ + NADH  (cytosol)
   Genes: fadBA or fadB

111. Acetyl CoA C acyltransferase  cis dodedec 3 enoyl CoA  C121d3 (KAT26)
   3 oxo 5Z tetradecenyl CoA + CoA -> Acetyl-CoA + Cis dodedec 3 enoyl CoAdodedecenoyl CoA n C121d3CoA  (cytosol)
   Genes: pcaF-II or PP_2215

112. Dodecenyl coa cis trans isomerization  cis dodec 3 enoyl CoA (23CTI2)
   Cis dodedec 3 enoyl CoAdodedecenoyl CoA n C121d3CoA -> Trans-Dodec-2-enoyl-CoA  (cytosol)
   Genes: fadB

113. 3 hydroxyacyl CoA dehydrogenase  3 oxo  6Z  octadecenyl CoA (HACD27i)
   S 3 hydroxy 6Z octadecenyl CoA + NAD+ -> 3 oxo 6Z octadecenyl CoA + H+ + NADH  (cytosol)
   Genes: fadBA or fadB

114. Acetyl CoA C acyltransferase  cis hexadec 4 enoyl CoA (KAT27)
   3 oxo 6Z octadecenyl CoA + CoA -> Acetyl-CoA + Cis hexadec 4 enoyl CoA  (cytosol)
   Genes: pcaF-II or PP_2215

115. 3 hydroxyacyl CoA dehydrogenase  3 oxo  4Z  hexadecenyl CoA (HACD28i)
   S 3 hydroxy 4Z hexadecenyl CoA + NAD+ -> 3 oxo 4Z hexadecenyl CoA + H+ + NADH  (cytosol)
   Genes: fadBA or fadB

116. Acetyl CoA C acyltransferase  cis tetradec 2 enoyl CoA (KAT28)
   3 oxo 4Z hexadecenyl CoA + CoA -> Acetyl-CoA + Cis tetradec 2 enoyl CoATetradecenoyl CoA n C141 2Z CoA  (cytosol)
   Genes: pcaF-II or PP_2215

117. Cis trans enoyl CoA isomerase  cis tetradec 2 enoyl CoA (CTI1)
   Cis tetradec 2 enoyl CoATetradecenoyl CoA n C141 2Z CoA <-> Trans-Tetradec-2-enoyl-CoA  (cytosol)

118. 3 hydroxyacyl CoA dehydrogenase  3 oxo  9Z 12Z  octadec dienyl CoA (HACD29i)
   S 3 hydroxy 9Z 12Z octadecedienyl CoA + NAD+ -> 3 oxo 9Z 12Z octadec dienyl CoA + H+ + NADH  (cytosol)
   Genes: fadBA or fadB

119. Acetyl CoA C acyltransferase  cis cis hexadec 7 10 dienoyl CoA (KAT29)
   3 oxo 9Z 12Z octadec dienyl CoA + CoA -> Acetyl-CoA + Cis cis hexadec 7 10 dienoyl CoA  (cytosol)
   Genes: pcaF-II or PP_2215

120. 3 hydroxyacyl CoA dehydrogenase  3 oxo  7Z 10Z  hexadec dienyl CoA (HACD30i)
   3-hydroxy-(7Z,10Z)-hexadecadienoyl-CoA + NAD+ -> 3-oxo-(7Z,10Z)-hexadecadienoyl-CoA + H+ + NADH  (cytosol)
   Genes: fadBA or fadB

121. Acetyl CoA C acyltransferase  cis cis tetradec 5 8 dienoyl CoA (KAT30)
   3-oxo-(7Z,10Z)-hexadecadienoyl-CoA + CoA -> Acetyl-CoA + Cis cis tetradec 5 8 dienoyl CoA  (cytosol)
   Genes: pcaF-II or PP_2215

122. 3 hydroxyacyl CoA dehydrogenase  3 oxo  5Z 8Z  tetradec dienyl CoA (HACD31i)
   S 3 hydroxy 5Z 8Z tetradecedienyl CoA + NAD+ -> 3 oxo 5Z 8Z tetradec dienyl CoA + H+ + NADH  (cytosol)
   Genes: fadBA or fadB

123. Acetyl CoA C acyltransferase  cis cis dodedec 3 6 dienoyl CoA (KAT31)
   3 oxo 5Z 8Z tetradec dienyl CoA + CoA -> Acetyl-CoA + Cis cis dodedec 3 6 dienoyl CoA  (cytosol)
   Genes: pcaF-II or PP_2215

124. Cis trans isomerization  cis trans isomerization  3Z 6Z dodec dienoyl CoA (23CTI3)
   Cis cis dodedec 3 6 dienoyl CoA -> Trans cis dodedec 2 6 dienoyl CoA  (cytosol)
   Genes: fadB

125. 3 hydroxyacyl CoA dehydrogenase  3 oxo  6Z  dodedecenyl CoA (HACD32i)
   S 3 hydroxy 6Z dodedecenyl CoA + NAD+ -> 3 oxo 6Z dodedecenyl CoA + H+ + NADH  (cytosol)
   Genes: fadBA or fadB

126. Acetyl CoA C acyltransferase  4 cis decenoyl CoA (KAT32)
   3 oxo 6Z dodedecenyl CoA + CoA -> Acetyl-CoA + 4 cis decenoyl CoA  (cytosol)
   Genes: pcaF-II or PP_2215

127. 3 hydroxyacyl CoA dehydrogenase  3 oxo  4Z  decenyl CoA (HACD33i)
   3 Hydroxy 4Z decenoyl CoA + NAD+ -> 3 oxo 4Z decenoyl CoA + H+ + NADH  (cytosol)
   Genes: fadBA or fadB

128. Triacylglycerol lipase  extracellular hexadecanoate (TAGLIPA160ex)
   H2O + Triacylglycerol hexadecanoate -> 1,2-Diacyl-sn-glycerol (dihexadecanoyl, n-C16:0) + H+ + Hexadecanoate (n-C16:0)  (extracellular space)
   Genes: lip

129. Diacyl sn glycerol lipase  extracellular hexadecanoate (DAGLIPA160ex)
   1,2-Diacyl-sn-glycerol (dihexadecanoyl, n-C16:0) + H2O -> 1 Acyl sn glycerol hexadecanoate + H+ + Hexadecanoate (n-C16:0)  (extracellular space)
   Genes: lip

130. Acylglycerol lipase  extracellular hexadecanoate (MAGLIPA160ex)
   1 Acyl sn glycerol hexadecanoate + H2O -> Glycerol + H+ + Hexadecanoate (n-C16:0)  (extracellular space)
   Genes: lip

131. Triacylglycerol lipase  extracellular octadecanoate (TAGLIPA180ex)
   H2O + Triacylglycerol octadecanoate -> 1,2-Diacyl-sn-glycerol (dioctadecanoyl, n-C18:0) + H+ + Octadecanoate (n-C18:0)  (extracellular space)
   Genes: lip

132. Diacyl sn glycerol lipase  extracellular octadecanoate (DAGLIPA180ex)
   1,2-Diacyl-sn-glycerol (dioctadecanoyl, n-C18:0) + H2O -> 1 Acyl sn glycerol octadecanoate + H+ + Octadecanoate (n-C18:0)  (extracellular space)
   Genes: lip

133. Acylglycerol lipase  extracellular octadecanoate (MAGLIPA180ex)
   1 Acyl sn glycerol octadecanoate + H2O -> Glycerol + H+ + Octadecanoate (n-C18:0)  (extracellular space)
   Genes: lip

134. Triacylglycerol lipase  extracellular nC181d9 (TAGLIPA181d9ex)
   H2O + Triacylglycerol nC181d9 -> 1 2 Diacyl sn glycerol nC181d9 + H+ + Octadecenoate (n-C18:1)  (extracellular space)
   Genes: lip

135. Diacyl sn glycerol lipase  extracellular nC181d9 (DAGLIPA181d9ex)
   1 2 Diacyl sn glycerol nC181d9 + H2O -> 1 Acyl sn glycerol nC181d9 + H+ + Octadecenoate (n-C18:1)  (extracellular space)
   Genes: lip

136. Acylglycerol lipase  extracellular nC181d9 (MAGLIPA181d9ex)
   1 Acyl sn glycerol nC181d9 + H2O -> Glycerol + H+ + Octadecenoate (n-C18:1)  (extracellular space)
   Genes: lip

137. Triacylglycerol lipase  extracellular nC181d9d12 (TAGLIPA182d9d12)
   H2O + Triacylglycerol nC182d9d12 -> 1 2 Diacyl sn glycerol nC182d9d12 + H+ + Linoleic acid (all cis C18:2) n-6  (extracellular space)
   Genes: lip

138. Diacyl sn glycerol lipase  extracellular nC181d9d12 (DAGLIPA182d9d12ex)
   1 2 Diacyl sn glycerol nC182d9d12 + H2O -> 1 Acyl sn glycerol nC182d9d12 + H+ + Linoleic acid (all cis C18:2) n-6  (extracellular space)
   Genes: lip

139. Acylglycerol lipase  extracellular nC181d9d12 (MAGLIPA182d9d12ex)
   1 Acyl sn glycerol nC182d9d12 + H2O -> Glycerol + H+ + Linoleic acid (all cis C18:2) n-6  (extracellular space)
   Genes: lip

140. 3R 3 Hydroxypentanoyl CoA reductase (3HPTNCOAR)
   3-Hydroxypentoyl-CoA + NADP+ -> 3 Oxopentanoyl CoA + H+ + NADPH  (cytosol)
   Genes: fadB

141. 3 Oxopentanoyl CoA thiolase (KAT33)
   3 Oxopentanoyl CoA + CoA -> Acetyl-CoA + Propanoyl-CoA  (cytosol)
   Genes: pcaF-II